Probable phospholipid-transporting ATPase VD (gene ATP10D, UniProt Q9P241, HMDBP01239, locus 4p12); also called ATPase class V type 10D (part 9 of 22)

Organism: Homo sapiens

Associated metabolites
PC(22:0/PGD2); PC(22:0/PGE1); PC(22:0/PGE2); PC(22:0/PGF1alpha); PC(22:0/PGF2alpha); PC(22:0/PGJ2); PC(22:0/TXB2); PC(22:1(13Z)/18:1(12Z)-2OH(9,10)); PC(22:1(13Z)/18:1(12Z)-O(9S,10R)); PC(22:1(13Z)/18:1(9Z)-O(12,13)); PC(22:1(13Z)/18:2(10E,12Z)+=O(9)); PC(22:1(13Z)/18:2(9Z,11E)+=O(13)); PC(22:1(13Z)/18:3(10,12,15)-OH(9)); PC(22:1(13Z)/18:3(9,11,15)-OH(13)); PC(22:1(13Z)/20:3(5Z,11Z,14Z)-O(8,9)); PC(22:1(13Z)/20:3(5Z,8Z,11Z)-O(14R,15S)); PC(22:1(13Z)/20:3(5Z,8Z,14Z)-O(11S,12R)); PC(22:1(13Z)/20:3(6,8,11)-OH(5)); PC(22:1(13Z)/20:3(8Z,11Z,14Z)-2OH(5,6)); PC(22:1(13Z)/20:3(8Z,11Z,14Z)-O(5,6)); PC(22:1(13Z)/20:4(5E,8Z,12Z,14Z)-OH(11R)); PC(22:1(13Z)/20:4(5Z,7E,11Z,14Z)-OH(9)); PC(22:1(13Z)/20:4(5Z,8Z,10E,14Z)-OH(12S)); PC(22:1(13Z)/20:4(5Z,8Z,11Z,13E)+=O(15)); PC(22:1(13Z)/20:4(5Z,8Z,11Z,13E)-OH(15S)); PC(22:1(13Z)/20:4(5Z,8Z,11Z,14Z)-OH(16R)); PC(22:1(13Z)/20:4(5Z,8Z,11Z,14Z)-OH(17)); PC(22:1(13Z)/20:4(5Z,8Z,11Z,14Z)-OH(18R)); PC(22:1(13Z)/20:4(5Z,8Z,11Z,14Z)-OH(19S)); PC(22:1(13Z)/20:4(5Z,8Z,11Z,14Z)-OH(20)); PC(22:1(13Z)/20:4(6E,8Z,11Z,13E)-2OH(5S,15S)); PC(22:1(13Z)/20:4(6E,8Z,11Z,14Z)+=O(5)); PC(22:1(13Z)/20:4(6E,8Z,11Z,14Z)-OH(5S)); PC(22:1(13Z)/20:4(6Z,8E,10E,14Z)-2OH(5S,12R)); PC(22:1(13Z)/20:4(7E,9E,11Z,13E)-3OH(5S,6R,15S)); PC(22:1(13Z)/20:4(8Z,11Z,14Z,17Z)-2OH(5S,6R)); PC(22:1(13Z)/20:5(5Z,8Z,10E,14Z,17Z)-OH(12)); PC(22:1(13Z)/20:5(5Z,8Z,11Z,14Z,16E)-OH(18)); PC(22:1(13Z)/20:5(5Z,8Z,11Z,14Z,16E)-OH(18R)); PC(22:1(13Z)/20:5(6E,8Z,11Z,14Z,17Z)-OH(5)); PC(22:1(13Z)/20:5(7Z,9Z,11E,13E,17Z)-3OH(5,6,15)); PC(22:1(13Z)/22:5(4Z,7Z,10Z,13Z,19Z)-O(16,17)); PC(22:1(13Z)/22:6(4Z,7Z,10Z,12E,16Z,19Z)-OH(14)); PC(22:1(13Z)/22:6(4Z,7Z,10Z,13E,15E,19Z)-OH(17)); PC(22:1(13Z)/22:6(4Z,7Z,11E,13Z,15E,19Z)-2OH(10S,17)); PC(22:1(13Z)/22:6(4Z,8Z,10Z,13Z,16Z,19Z)-OH(7)); PC(22:1(13Z)/22:6(5Z,7Z,10Z,13Z,16Z,19Z)-OH(4)); PC(22:1(13Z)/22:6(5Z,8E,10Z,13Z,15E,19Z)-2OH(7S, 17S)); PC(22:1(13Z)/5-iso PGF2VI); PC(22:1(13Z)/6 keto-PGF1alpha); PC(22:1(13Z)/LTE4); PC(22:1(13Z)/PGD1); PC(22:1(13Z)/PGD2); PC(22:1(13Z)/PGE1); PC(22:1(13Z)/PGE2); PC(22:1(13Z)/PGF1alpha); PC(22:1(13Z)/PGF2alpha); PC(22:1(13Z)/PGJ2); PC(22:1(13Z)/TXB2); PC(22:2(13Z,16Z)/18:1(12Z)-2OH(9,10)); PC(22:2(13Z,16Z)/18:1(12Z)-O(9S,10R)); PC(22:2(13Z,16Z)/18:1(9Z)-O(12,13)); PC(22:2(13Z,16Z)/18:2(10E,12Z)+=O(9)); PC(22:2(13Z,16Z)/18:2(9Z,11E)+=O(13)); PC(22:2(13Z,16Z)/18:3(10,12,15)-OH(9)); PC(22:2(13Z,16Z)/18:3(9,11,15)-OH(13)); PC(22:2(13Z,16Z)/20:3(5Z,11Z,14Z)-O(8,9)); PC(22:2(13Z,16Z)/20:3(5Z,8Z,11Z)-O(14R,15S)); PC(22:2(13Z,16Z)/20:3(5Z,8Z,14Z)-O(11S,12R)); PC(22:2(13Z,16Z)/20:3(6,8,11)-OH(5)); PC(22:2(13Z,16Z)/20:3(8Z,11Z,14Z)-2OH(5,6)); PC(22:2(13Z,16Z)/20:3(8Z,11Z,14Z)-O(5,6)); PC(22:2(13Z,16Z)/20:4(5E,8Z,12Z,14Z)-OH(11R)); PC(22:2(13Z,16Z)/20:4(5Z,7E,11Z,14Z)-OH(9)); PC(22:2(13Z,16Z)/20:4(5Z,8Z,10E,14Z)-OH(12S)); PC(22:2(13Z,16Z)/20:4(5Z,8Z,11Z,13E)+=O(15)); PC(22:2(13Z,16Z)/20:4(5Z,8Z,11Z,13E)-OH(15S)); PC(22:2(13Z,16Z)/20:4(5Z,8Z,11Z,14Z)-OH(16R)); PC(22:2(13Z,16Z)/20:4(5Z,8Z,11Z,14Z)-OH(17)); PC(22:2(13Z,16Z)/20:4(5Z,8Z,11Z,14Z)-OH(18R)); PC(22:2(13Z,16Z)/20:4(5Z,8Z,11Z,14Z)-OH(19S)); PC(22:2(13Z,16Z)/20:4(5Z,8Z,11Z,14Z)-OH(20)); PC(22:2(13Z,16Z)/20:4(6E,8Z,11Z,13E)-2OH(5S,15S)); PC(22:2(13Z,16Z)/20:4(6E,8Z,11Z,14Z)+=O(5)); PC(22:2(13Z,16Z)/20:4(6E,8Z,11Z,14Z)-OH(5S)); PC(22:2(13Z,16Z)/20:4(6Z,8E,10E,14Z)-2OH(5S,12R)); PC(22:2(13Z,16Z)/20:4(7E,9E,11Z,13E)-3OH(5S,6R,15S)); PC(22:2(13Z,16Z)/20:4(8Z,11Z,14Z,17Z)-2OH(5S,6R)); PC(22:2(13Z,16Z)/20:5(5Z,8Z,10E,14Z,17Z)-OH(12)); PC(22:2(13Z,16Z)/20:5(5Z,8Z,11Z,14Z,16E)-OH(18)); PC(22:2(13Z,16Z)/20:5(5Z,8Z,11Z,14Z,16E)-OH(18R)); PC(22:2(13Z,16Z)/20:5(6E,8Z,11Z,14Z,17Z)-OH(5)); PC(22:2(13Z,16Z)/20:5(7Z,9Z,11E,13E,17Z)-3OH(5,6,15)); PC(22:2(13Z,16Z)/22:5(4Z,7Z,10Z,13Z,19Z)-O(16,17)); PC(22:2(13Z,16Z)/22:6(4Z,7Z,10Z,12E,16Z,19Z)-OH(14)); PC(22:2(13Z,16Z)/22:6(4Z,7Z,10Z,13E,15E,19Z)-OH(17)); PC(22:2(13Z,16Z)/22:6(4Z,7Z,11E,13Z,15E,19Z)-2OH(10S,17)); PC(22:2(13Z,16Z)/22:6(4Z,8Z,10Z,13Z,16Z,19Z)-OH(7)); PC(22:2(13Z,16Z)/22:6(5Z,7Z,10Z,13Z,16Z,19Z)-OH(4)); PC(22:2(13Z,16Z)/22:6(5Z,8E,10Z,13Z,15E,19Z)-2OH(7S, 17S)); PC(22:2(13Z,16Z)/5-iso PGF2VI); PC(22:2(13Z,16Z)/6 keto-PGF1alpha); PC(22:2(13Z,16Z)/LTE4); PC(22:2(13Z,16Z)/PGD1); PC(22:2(13Z,16Z)/PGD2); PC(22:2(13Z,16Z)/PGE1); PC(22:2(13Z,16Z)/PGE2); PC(22:2(13Z,16Z)/PGF1alpha); PC(22:2(13Z,16Z)/PGF2alpha); PC(22:2(13Z,16Z)/PGJ2); PC(22:2(13Z,16Z)/TXB2); PC(22:3(10Z,13Z,16Z)/18:1(12Z)-2OH(9,10)); PC(22:3(10Z,13Z,16Z)/18:1(12Z)-O(9S,10R)); PC(22:3(10Z,13Z,16Z)/18:1(9Z)-O(12,13)); PC(22:3(10Z,13Z,16Z)/18:2(10E,12Z)+=O(9)); PC(22:3(10Z,13Z,16Z)/18:2(9Z,11E)+=O(13)); PC(22:3(10Z,13Z,16Z)/18:3(10,12,15)-OH(9)); PC(22:3(10Z,13Z,16Z)/18:3(9,11,15)-OH(13)); PC(22:3(10Z,13Z,16Z)/20:3(5Z,11Z,14Z)-O(8,9)); PC(22:3(10Z,13Z,16Z)/20:3(5Z,8Z,11Z)-O(14R,15S)); PC(22:3(10Z,13Z,16Z)/20:3(5Z,8Z,14Z)-O(11S,12R)); PC(22:3(10Z,13Z,16Z)/20:3(6,8,11)-OH(5)); PC(22:3(10Z,13Z,16Z)/20:3(8Z,11Z,14Z)-2OH(5,6)); PC(22:3(10Z,13Z,16Z)/20:3(8Z,11Z,14Z)-O(5,6)); PC(22:3(10Z,13Z,16Z)/20:4(5E,8Z,12Z,14Z)-OH(11R)); PC(22:3(10Z,13Z,16Z)/20:4(5Z,7E,11Z,14Z)-OH(9)); PC(22:3(10Z,13Z,16Z)/20:4(5Z,8Z,10E,14Z)-OH(12S)); PC(22:3(10Z,13Z,16Z)/20:4(5Z,8Z,11Z,13E)+=O(15)); PC(22:3(10Z,13Z,16Z)/20:4(5Z,8Z,11Z,13E)-OH(15S)); PC(22:3(10Z,13Z,16Z)/20:4(5Z,8Z,11Z,14Z)-OH(16R)); PC(22:3(10Z,13Z,16Z)/20:4(5Z,8Z,11Z,14Z)-OH(17)); PC(22:3(10Z,13Z,16Z)/20:4(5Z,8Z,11Z,14Z)-OH(18R)); PC(22:3(10Z,13Z,16Z)/20:4(5Z,8Z,11Z,14Z)-OH(19S)); PC(22:3(10Z,13Z,16Z)/20:4(5Z,8Z,11Z,14Z)-OH(20)); PC(22:3(10Z,13Z,16Z)/20:4(6E,8Z,11Z,13E)-2OH(5S,15S)); PC(22:3(10Z,13Z,16Z)/20:4(6E,8Z,11Z,14Z)+=O(5)); PC(22:3(10Z,13Z,16Z)/20:4(6E,8Z,11Z,14Z)-OH(5S)); PC(22:3(10Z,13Z,16Z)/20:4(6Z,8E,10E,14Z)-2OH(5S,12R)); PC(22:3(10Z,13Z,16Z)/20:4(7E,9E,11Z,13E)-3OH(5S,6R,15S)); PC(22:3(10Z,13Z,16Z)/20:4(8Z,11Z,14Z,17Z)-2OH(5S,6R)); PC(22:3(10Z,13Z,16Z)/20:5(5Z,8Z,10E,14Z,17Z)-OH(12)); PC(22:3(10Z,13Z,16Z)/20:5(5Z,8Z,11Z,14Z,16E)-OH(18)); PC(22:3(10Z,13Z,16Z)/20:5(5Z,8Z,11Z,14Z,16E)-OH(18R)); PC(22:3(10Z,13Z,16Z)/20:5(6E,8Z,11Z,14Z,17Z)-OH(5)); PC(22:3(10Z,13Z,16Z)/20:5(7Z,9Z,11E,13E,17Z)-3OH(5,6,15)); PC(22:3(10Z,13Z,16Z)/22:5(4Z,7Z,10Z,13Z,19Z)-O(16,17)); PC(22:3(10Z,13Z,16Z)/22:6(4Z,7Z,10Z,12E,16Z,19Z)-OH(14)); PC(22:3(10Z,13Z,16Z)/22:6(4Z,7Z,10Z,13E,15E,19Z)-OH(17)); PC(22:3(10Z,13Z,16Z)/22:6(4Z,7Z,11E,13Z,15E,19Z)-2OH(10S,17)); PC(22:3(10Z,13Z,16Z)/22:6(4Z,8Z,10Z,13Z,16Z,19Z)-OH(7)); PC(22:3(10Z,13Z,16Z)/22:6(5Z,7Z,10Z,13Z,16Z,19Z)-OH(4)); PC(22:3(10Z,13Z,16Z)/22:6(5Z,8E,10Z,13Z,15E,19Z)-2OH(7S, 17S)); PC(22:3(10Z,13Z,16Z)/5-iso PGF2VI); PC(22:3(10Z,13Z,16Z)/6 keto-PGF1alpha); PC(22:3(10Z,13Z,16Z)/LTE4); PC(22:3(10Z,13Z,16Z)/PGD1); PC(22:3(10Z,13Z,16Z)/PGD2); PC(22:3(10Z,13Z,16Z)/PGE1); PC(22:3(10Z,13Z,16Z)/PGE2); PC(22:3(10Z,13Z,16Z)/PGF1alpha); PC(22:3(10Z,13Z,16Z)/PGF2alpha); PC(22:3(10Z,13Z,16Z)/PGJ2); PC(22:3(10Z,13Z,16Z)/TXB2); PC(22:4(7Z,10Z,13Z,16Z)/18:1(12Z)-2OH(9,10)); PC(22:4(7Z,10Z,13Z,16Z)/18:1(12Z)-O(9S,10R)); PC(22:4(7Z,10Z,13Z,16Z)/18:1(9Z)-O(12,13)); PC(22:4(7Z,10Z,13Z,16Z)/18:2(10E,12Z)+=O(9)); PC(22:4(7Z,10Z,13Z,16Z)/18:2(9Z,11E)+=O(13)); PC(22:4(7Z,10Z,13Z,16Z)/18:3(10,12,15)-OH(9)); PC(22:4(7Z,10Z,13Z,16Z)/18:3(9,11,15)-OH(13)); PC(22:4(7Z,10Z,13Z,16Z)/20:3(5Z,11Z,14Z)-O(8,9)); PC(22:4(7Z,10Z,13Z,16Z)/20:3(5Z,8Z,11Z)-O(14R,15S)); PC(22:4(7Z,10Z,13Z,16Z)/20:3(5Z,8Z,14Z)-O(11S,12R)); PC(22:4(7Z,10Z,13Z,16Z)/20:3(6,8,11)-OH(5)); PC(22:4(7Z,10Z,13Z,16Z)/20:3(8Z,11Z,14Z)-2OH(5,6)); PC(22:4(7Z,10Z,13Z,16Z)/20:3(8Z,11Z,14Z)-O(5,6)); PC(22:4(7Z,10Z,13Z,16Z)/20:4(5E,8Z,12Z,14Z)-OH(11R)); PC(22:4(7Z,10Z,13Z,16Z)/20:4(5Z,7E,11Z,14Z)-OH(9)); PC(22:4(7Z,10Z,13Z,16Z)/20:4(5Z,8Z,10E,14Z)-OH(12S)); PC(22:4(7Z,10Z,13Z,16Z)/20:4(5Z,8Z,11Z,13E)+=O(15)); PC(22:4(7Z,10Z,13Z,16Z)/20:4(5Z,8Z,11Z,13E)-OH(15S)); PC(22:4(7Z,10Z,13Z,16Z)/20:4(5Z,8Z,11Z,14Z)-OH(16R)); PC(22:4(7Z,10Z,13Z,16Z)/20:4(5Z,8Z,11Z,14Z)-OH(17)); PC(22:4(7Z,10Z,13Z,16Z)/20:4(5Z,8Z,11Z,14Z)-OH(18R)); PC(22:4(7Z,10Z,13Z,16Z)/20:4(5Z,8Z,11Z,14Z)-OH(19S)); PC(22:4(7Z,10Z,13Z,16Z)/20:4(5Z,8Z,11Z,14Z)-OH(20)); PC(22:4(7Z,10Z,13Z,16Z)/20:4(6E,8Z,11Z,13E)-2OH(5S,15S)); PC(22:4(7Z,10Z,13Z,16Z)/20:4(6E,8Z,11Z,14Z)+=O(5)); PC(22:4(7Z,10Z,13Z,16Z)/20:4(6E,8Z,11Z,14Z)-OH(5S)); PC(22:4(7Z,10Z,13Z,16Z)/20:4(6Z,8E,10E,14Z)-2OH(5S,12R)); PC(22:4(7Z,10Z,13Z,16Z)/20:4(7E,9E,11Z,13E)-3OH(5S,6R,15S)); PC(22:4(7Z,10Z,13Z,16Z)/20:4(8Z,11Z,14Z,17Z)-2OH(5S,6R)); PC(22:4(7Z,10Z,13Z,16Z)/20:5(5Z,8Z,10E,14Z,17Z)-OH(12)); PC(22:4(7Z,10Z,13Z,16Z)/20:5(5Z,8Z,11Z,14Z,16E)-OH(18)); PC(22:4(7Z,10Z,13Z,16Z)/20:5(5Z,8Z,11Z,14Z,16E)-OH(18R)); PC(22:4(7Z,10Z,13Z,16Z)/20:5(6E,8Z,11Z,14Z,17Z)-OH(5)); PC(22:4(7Z,10Z,13Z,16Z)/20:5(7Z,9Z,11E,13E,17Z)-3OH(5,6,15)); PC(22:4(7Z,10Z,13Z,16Z)/22:5(4Z,7Z,10Z,13Z,19Z)-O(16,17)); PC(22:4(7Z,10Z,13Z,16Z)/22:6(4Z,7Z,10Z,12E,16Z,19Z)-OH(14)); PC(22:4(7Z,10Z,13Z,16Z)/22:6(4Z,7Z,10Z,13E,15E,19Z)-OH(17)); PC(22:4(7Z,10Z,13Z,16Z)/22:6(4Z,7Z,11E,13Z,15E,19Z)-2OH(10S,17)); PC(22:4(7Z,10Z,13Z,16Z)/22:6(4Z,8Z,10Z,13Z,16Z,19Z)-OH(7)); PC(22:4(7Z,10Z,13Z,16Z)/22:6(5Z,7Z,10Z,13Z,16Z,19Z)-OH(4)); PC(22:4(7Z,10Z,13Z,16Z)/22:6(5Z,8E,10Z,13Z,15E,19Z)-2OH(7S, 17S)); PC(22:4(7Z,10Z,13Z,16Z)/5-iso PGF2VI); PC(22:4(7Z,10Z,13Z,16Z)/6 keto-PGF1alpha); PC(22:4(7Z,10Z,13Z,16Z)/LTE4); PC(22:4(7Z,10Z,13Z,16Z)/PGD1); PC(22:4(7Z,10Z,13Z,16Z)/PGD2); PC(22:4(7Z,10Z,13Z,16Z)/PGE1); PC(22:4(7Z,10Z,13Z,16Z)/PGE2); PC(22:4(7Z,10Z,13Z,16Z)/PGF1alpha); PC(22:4(7Z,10Z,13Z,16Z)/PGF2alpha); PC(22:4(7Z,10Z,13Z,16Z)/PGJ2); PC(22:4(7Z,10Z,13Z,16Z)/TXB2); PC(22:5(4Z,7Z,10Z,13Z,16Z)/18:1(12Z)-2OH(9,10)); PC(22:5(4Z,7Z,10Z,13Z,16Z)/18:1(12Z)-O(9S,10R)); PC(22:5(4Z,7Z,10Z,13Z,16Z)/18:1(9Z)-O(12,13)); PC(22:5(4Z,7Z,10Z,13Z,16Z)/18:2(10E,12Z)+=O(9)); PC(22:5(4Z,7Z,10Z,13Z,16Z)/18:2(9Z,11E)+=O(13)); PC(22:5(4Z,7Z,10Z,13Z,16Z)/18:3(10,12,15)-OH(9)); PC(22:5(4Z,7Z,10Z,13Z,16Z)/18:3(9,11,15)-OH(13)); PC(22:5(4Z,7Z,10Z,13Z,16Z)/20:3(5Z,11Z,14Z)-O(8,9)); PC(22:5(4Z,7Z,10Z,13Z,16Z)/20:3(5Z,8Z,11Z)-O(14R,15S)); PC(22:5(4Z,7Z,10Z,13Z,16Z)/20:3(5Z,8Z,14Z)-O(11S,12R)); PC(22:5(4Z,7Z,10Z,13Z,16Z)/20:3(6,8,11)-OH(5)); PC(22:5(4Z,7Z,10Z,13Z,16Z)/20:3(8Z,11Z,14Z)-2OH(5,6)); PC(22:5(4Z,7Z,10Z,13Z,16Z)/20:3(8Z,11Z,14Z)-O(5,6)); PC(22:5(4Z,7Z,10Z,13Z,16Z)/20:4(5E,8Z,12Z,14Z)-OH(11R)); PC(22:5(4Z,7Z,10Z,13Z,16Z)/20:4(5Z,7E,11Z,14Z)-OH(9)); PC(22:5(4Z,7Z,10Z,13Z,16Z)/20:4(5Z,8Z,10E,14Z)-OH(12S)); PC(22:5(4Z,7Z,10Z,13Z,16Z)/20:4(5Z,8Z,11Z,13E)+=O(15)); PC(22:5(4Z,7Z,10Z,13Z,16Z)/20:4(5Z,8Z,11Z,13E)-OH(15S)); PC(22:5(4Z,7Z,10Z,13Z,16Z)/20:4(5Z,8Z,11Z,14Z)-OH(16R)); PC(22:5(4Z,7Z,10Z,13Z,16Z)/20:4(5Z,8Z,11Z,14Z)-OH(17)); PC(22:5(4Z,7Z,10Z,13Z,16Z)/20:4(5Z,8Z,11Z,14Z)-OH(18R)); PC(22:5(4Z,7Z,10Z,13Z,16Z)/20:4(5Z,8Z,11Z,14Z)-OH(19S)); PC(22:5(4Z,7Z,10Z,13Z,16Z)/20:4(5Z,8Z,11Z,14Z)-OH(20)); PC(22:5(4Z,7Z,10Z,13Z,16Z)/20:4(6E,8Z,11Z,13E)-2OH(5S,15S)); PC(22:5(4Z,7Z,10Z,13Z,16Z)/20:4(6E,8Z,11Z,14Z)+=O(5)); PC(22:5(4Z,7Z,10Z,13Z,16Z)/20:4(6E,8Z,11Z,14Z)-OH(5S)); PC(22:5(4Z,7Z,10Z,13Z,16Z)/20:4(6Z,8E,10E,14Z)-2OH(5S,12R)); PC(22:5(4Z,7Z,10Z,13Z,16Z)/20:4(7E,9E,11Z,13E)-3OH(5S,6R,15S)); PC(22:5(4Z,7Z,10Z,13Z,16Z)/20:4(8Z,11Z,14Z,17Z)-2OH(5S,6R)); PC(22:5(4Z,7Z,10Z,13Z,16Z)/20:5(5Z,8Z,10E,14Z,17Z)-OH(12)); PC(22:5(4Z,7Z,10Z,13Z,16Z)/20:5(5Z,8Z,11Z,14Z,16E)-OH(18)); PC(22:5(4Z,7Z,10Z,13Z,16Z)/20:5(5Z,8Z,11Z,14Z,16E)-OH(18R)); PC(22:5(4Z,7Z,10Z,13Z,16Z)/20:5(6E,8Z,11Z,14Z,17Z)-OH(5)); PC(22:5(4Z,7Z,10Z,13Z,16Z)/20:5(7Z,9Z,11E,13E,17Z)-3OH(5,6,15)); PC(22:5(4Z,7Z,10Z,13Z,16Z)/22:5(4Z,7Z,10Z,13Z,19Z)-O(16,17)); PC(22:5(4Z,7Z,10Z,13Z,16Z)/22:6(4Z,7Z,10Z,12E,16Z,19Z)-OH(14)); PC(22:5(4Z,7Z,10Z,13Z,16Z)/22:6(4Z,7Z,10Z,13E,15E,19Z)-OH(17)); PC(22:5(4Z,7Z,10Z,13Z,16Z)/22:6(4Z,7Z,11E,13Z,15E,19Z)-2OH(10S,17)); PC(22:5(4Z,7Z,10Z,13Z,16Z)/22:6(4Z,8Z,10Z,13Z,16Z,19Z)-OH(7)); PC(22:5(4Z,7Z,10Z,13Z,16Z)/22:6(5Z,7Z,10Z,13Z,16Z,19Z)-OH(4)); PC(22:5(4Z,7Z,10Z,13Z,16Z)/22:6(5Z,8E,10Z,13Z,15E,19Z)-2OH(7S, 17S)); PC(22:5(4Z,7Z,10Z,13Z,16Z)/5-iso PGF2VI); PC(22:5(4Z,7Z,10Z,13Z,16Z)/6 keto-PGF1alpha); PC(22:5(4Z,7Z,10Z,13Z,16Z)/LTE4); PC(22:5(4Z,7Z,10Z,13Z,16Z)/PGD1); PC(22:5(4Z,7Z,10Z,13Z,16Z)/PGD2); PC(22:5(4Z,7Z,10Z,13Z,16Z)/PGE1); PC(22:5(4Z,7Z,10Z,13Z,16Z)/PGE2); PC(22:5(4Z,7Z,10Z,13Z,16Z)/PGF1alpha); PC(22:5(4Z,7Z,10Z,13Z,16Z)/PGF2alpha); PC(22:5(4Z,7Z,10Z,13Z,16Z)/PGJ2); PC(22:5(4Z,7Z,10Z,13Z,16Z)/TXB2); PC(22:5(4Z,7Z,10Z,13Z,19Z)-O(16,17)/14:0); PC(22:5(4Z,7Z,10Z,13Z,19Z)-O(16,17)/14:1(9Z)); PC(22:5(4Z,7Z,10Z,13Z,19Z)-O(16,17)/15:0); PC(22:5(4Z,7Z,10Z,13Z,19Z)-O(16,17)/16:0); PC(22:5(4Z,7Z,10Z,13Z,19Z)-O(16,17)/16:1(9Z)); PC(22:5(4Z,7Z,10Z,13Z,19Z)-O(16,17)/17:0); PC(22:5(4Z,7Z,10Z,13Z,19Z)-O(16,17)/18:0); PC(22:5(4Z,7Z,10Z,13Z,19Z)-O(16,17)/18:1(11Z)); PC(22:5(4Z,7Z,10Z,13Z,19Z)-O(16,17)/18:1(9Z)); PC(22:5(4Z,7Z,10Z,13Z,19Z)-O(16,17)/18:2(9Z,12Z)); PC(22:5(4Z,7Z,10Z,13Z,19Z)-O(16,17)/18:3(6Z,9Z,12Z)); PC(22:5(4Z,7Z,10Z,13Z,19Z)-O(16,17)/18:3(9Z,12Z,15Z)); PC(22:5(4Z,7Z,10Z,13Z,19Z)-O(16,17)/18:4(6Z,9Z,12Z,15Z)); PC(22:5(4Z,7Z,10Z,13Z,19Z)-O(16,17)/20:0); PC(22:5(4Z,7Z,10Z,13Z,19Z)-O(16,17)/20:1(11Z)); PC(22:5(4Z,7Z,10Z,13Z,19Z)-O(16,17)/20:2(11Z,14Z)); PC(22:5(4Z,7Z,10Z,13Z,19Z)-O(16,17)/20:3(5Z,8Z,11Z)); PC(22:5(4Z,7Z,10Z,13Z,19Z)-O(16,17)/20:3(8Z,11Z,14Z)); PC(22:5(4Z,7Z,10Z,13Z,19Z)-O(16,17)/20:4(5Z,8Z,11Z,14Z)); PC(22:5(4Z,7Z,10Z,13Z,19Z)-O(16,17)/20:4(8Z,11Z,14Z,17Z)); PC(22:5(4Z,7Z,10Z,13Z,19Z)-O(16,17)/20:5(5Z,8Z,11Z,14Z,17Z)); PC(22:5(4Z,7Z,10Z,13Z,19Z)-O(16,17)/22:0); PC(22:5(4Z,7Z,10Z,13Z,19Z)-O(16,17)/22:1(13Z)); PC(22:5(4Z,7Z,10Z,13Z,19Z)-O(16,17)/22:2(13Z,16Z)); PC(22:5(4Z,7Z,10Z,13Z,19Z)-O(16,17)/22:3(10Z,13Z,16Z)); PC(22:5(4Z,7Z,10Z,13Z,19Z)-O(16,17)/22:4(7Z,10Z,13Z,16Z)); PC(22:5(4Z,7Z,10Z,13Z,19Z)-O(16,17)/22:5(4Z,7Z,10Z,13Z,16Z)); PC(22:5(4Z,7Z,10Z,13Z,19Z)-O(16,17)/22:5(7Z,10Z,13Z,16Z,19Z)); PC(22:5(4Z,7Z,10Z,13Z,19Z)-O(16,17)/22:6(4Z,7Z,10Z,13Z,16Z,19Z)); PC(22:5(4Z,7Z,10Z,13Z,19Z)-O(16,17)/24:0); PC(22:5(4Z,7Z,10Z,13Z,19Z)-O(16,17)/24:1(15Z)); PC(22:5(4Z,7Z,10Z,13Z,19Z)-O(16,17)/2:0); PC(22:5(4Z,7Z,10Z,13Z,19Z)-O(16,17)/DiMe(11,3)); PC(22:5(4Z,7Z,10Z,13Z,19Z)-O(16,17)/DiMe(11,5)); PC(22:5(4Z,7Z,10Z,13Z,19Z)-O(16,17)/DiMe(13,5)); PC(22:5(4Z,7Z,10Z,13Z,19Z)-O(16,17)/DiMe(9,3)); PC(22:5(4Z,7Z,10Z,13Z,19Z)-O(16,17)/DiMe(9,5)); PC(22:5(4Z,7Z,10Z,13Z,19Z)-O(16,17)/P-16:0); PC(22:5(4Z,7Z,10Z,13Z,19Z)-O(16,17)/P-18:0); PC(22:5(4Z,7Z,10Z,13Z,19Z)-O(16,17)/P-18:1(11Z)); PC(22:5(4Z,7Z,10Z,13Z,19Z)-O(16,17)/P-18:1(9Z)); PC(22:5(7Z,10Z,13Z,16Z,19Z)/18:1(12Z)-2OH(9,10)); PC(22:5(7Z,10Z,13Z,16Z,19Z)/18:1(12Z)-O(9S,10R)); PC(22:5(7Z,10Z,13Z,16Z,19Z)/18:1(9Z)-O(12,13)); PC(22:5(7Z,10Z,13Z,16Z,19Z)/18:2(10E,12Z)+=O(9)); PC(22:5(7Z,10Z,13Z,16Z,19Z)/18:2(9Z,11E)+=O(13)); PC(22:5(7Z,10Z,13Z,16Z,19Z)/18:3(10,12,15)-OH(9)); PC(22:5(7Z,10Z,13Z,16Z,19Z)/18:3(9,11,15)-OH(13)); PC(22:5(7Z,10Z,13Z,16Z,19Z)/20:3(5Z,11Z,14Z)-O(8,9)); PC(22:5(7Z,10Z,13Z,16Z,19Z)/20:3(5Z,8Z,11Z)-O(14R,15S)); PC(22:5(7Z,10Z,13Z,16Z,19Z)/20:3(5Z,8Z,14Z)-O(11S,12R)); PC(22:5(7Z,10Z,13Z,16Z,19Z)/20:3(6,8,11)-OH(5)); PC(22:5(7Z,10Z,13Z,16Z,19Z)/20:3(8Z,11Z,14Z)-2OH(5,6)); PC(22:5(7Z,10Z,13Z,16Z,19Z)/20:3(8Z,11Z,14Z)-O(5,6)); PC(22:5(7Z,10Z,13Z,16Z,19Z)/20:4(5E,8Z,12Z,14Z)-OH(11R)); PC(22:5(7Z,10Z,13Z,16Z,19Z)/20:4(5Z,7E,11Z,14Z)-OH(9)); PC(22:5(7Z,10Z,13Z,16Z,19Z)/20:4(5Z,8Z,10E,14Z)-OH(12S)); PC(22:5(7Z,10Z,13Z,16Z,19Z)/20:4(5Z,8Z,11Z,13E)+=O(15)); PC(22:5(7Z,10Z,13Z,16Z,19Z)/20:4(5Z,8Z,11Z,13E)-OH(15S)); PC(22:5(7Z,10Z,13Z,16Z,19Z)/20:4(5Z,8Z,11Z,14Z)-OH(16R)); PC(22:5(7Z,10Z,13Z,16Z,19Z)/20:4(5Z,8Z,11Z,14Z)-OH(17)); PC(22:5(7Z,10Z,13Z,16Z,19Z)/20:4(5Z,8Z,11Z,14Z)-OH(18R)); PC(22:5(7Z,10Z,13Z,16Z,19Z)/20:4(5Z,8Z,11Z,14Z)-OH(19S)); PC(22:5(7Z,10Z,13Z,16Z,19Z)/20:4(5Z,8Z,11Z,14Z)-OH(20)); PC(22:5(7Z,10Z,13Z,16Z,19Z)/20:4(6E,8Z,11Z,13E)-2OH(5S,15S)); PC(22:5(7Z,10Z,13Z,16Z,19Z)/20:4(6E,8Z,11Z,14Z)+=O(5)); PC(22:5(7Z,10Z,13Z,16Z,19Z)/20:4(6E,8Z,11Z,14Z)-OH(5S)); PC(22:5(7Z,10Z,13Z,16Z,19Z)/20:4(6Z,8E,10E,14Z)-2OH(5S,12R)); PC(22:5(7Z,10Z,13Z,16Z,19Z)/20:4(7E,9E,11Z,13E)-3OH(5S,6R,15S)); PC(22:5(7Z,10Z,13Z,16Z,19Z)/20:4(8Z,11Z,14Z,17Z)-2OH(5S,6R)); PC(22:5(7Z,10Z,13Z,16Z,19Z)/20:5(5Z,8Z,10E,14Z,17Z)-OH(12)); PC(22:5(7Z,10Z,13Z,16Z,19Z)/20:5(5Z,8Z,11Z,14Z,16E)-OH(18)); PC(22:5(7Z,10Z,13Z,16Z,19Z)/20:5(5Z,8Z,11Z,14Z,16E)-OH(18R)); PC(22:5(7Z,10Z,13Z,16Z,19Z)/20:5(6E,8Z,11Z,14Z,17Z)-OH(5)); PC(22:5(7Z,10Z,13Z,16Z,19Z)/20:5(7Z,9Z,11E,13E,17Z)-3OH(5,6,15)); PC(22:5(7Z,10Z,13Z,16Z,19Z)/22:5(4Z,7Z,10Z,13Z,19Z)-O(16,17)); PC(22:5(7Z,10Z,13Z,16Z,19Z)/22:6(4Z,7Z,10Z,12E,16Z,19Z)-OH(14)); PC(22:5(7Z,10Z,13Z,16Z,19Z)/22:6(4Z,7Z,10Z,13E,15E,19Z)-OH(17)); PC(22:5(7Z,10Z,13Z,16Z,19Z)/22:6(4Z,7Z,11E,13Z,15E,19Z)-2OH(10S,17)); PC(22:5(7Z,10Z,13Z,16Z,19Z)/22:6(4Z,8Z,10Z,13Z,16Z,19Z)-OH(7)); PC(22:5(7Z,10Z,13Z,16Z,19Z)/22:6(5Z,7Z,10Z,13Z,16Z,19Z)-OH(4)); PC(22:5(7Z,10Z,13Z,16Z,19Z)/22:6(5Z,8E,10Z,13Z,15E,19Z)-2OH(7S, 17S)); PC(22:5(7Z,10Z,13Z,16Z,19Z)/5-iso PGF2VI); PC(22:5(7Z,10Z,13Z,16Z,19Z)/6 keto-PGF1alpha); PC(22:5(7Z,10Z,13Z,16Z,19Z)/LTE4); PC(22:5(7Z,10Z,13Z,16Z,19Z)/PGD1); PC(22:5(7Z,10Z,13Z,16Z,19Z)/PGD2); PC(22:5(7Z,10Z,13Z,16Z,19Z)/PGE1); PC(22:5(7Z,10Z,13Z,16Z,19Z)/PGE2); PC(22:5(7Z,10Z,13Z,16Z,19Z)/PGF1alpha); PC(22:5(7Z,10Z,13Z,16Z,19Z)/PGF2alpha); PC(22:5(7Z,10Z,13Z,16Z,19Z)/PGJ2); PC(22:5(7Z,10Z,13Z,16Z,19Z)/TXB2); PC(22:6(4Z,7Z,10Z,12E,16Z,19Z)-OH(14)/14:0); PC(22:6(4Z,7Z,10Z,12E,16Z,19Z)-OH(14)/14:1(9Z)); PC(22:6(4Z,7Z,10Z,12E,16Z,19Z)-OH(14)/15:0); PC(22:6(4Z,7Z,10Z,12E,16Z,19Z)-OH(14)/16:0); PC(22:6(4Z,7Z,10Z,12E,16Z,19Z)-OH(14)/16:1(9Z)); PC(22:6(4Z,7Z,10Z,12E,16Z,19Z)-OH(14)/17:0); PC(22:6(4Z,7Z,10Z,12E,16Z,19Z)-OH(14)/18:0); PC(22:6(4Z,7Z,10Z,12E,16Z,19Z)-OH(14)/18:1(11Z)); PC(22:6(4Z,7Z,10Z,12E,16Z,19Z)-OH(14)/18:1(9Z)); PC(22:6(4Z,7Z,10Z,12E,16Z,19Z)-OH(14)/18:2(9Z,12Z)); PC(22:6(4Z,7Z,10Z,12E,16Z,19Z)-OH(14)/18:3(6Z,9Z,12Z)); PC(22:6(4Z,7Z,10Z,12E,16Z,19Z)-OH(14)/18:3(9Z,12Z,15Z)); PC(22:6(4Z,7Z,10Z,12E,16Z,19Z)-OH(14)/18:4(6Z,9Z,12Z,15Z)); PC(22:6(4Z,7Z,10Z,12E,16Z,19Z)-OH(14)/20:0); PC(22:6(4Z,7Z,10Z,12E,16Z,19Z)-OH(14)/20:1(11Z)); PC(22:6(4Z,7Z,10Z,12E,16Z,19Z)-OH(14)/20:2(11Z,14Z)); PC(22:6(4Z,7Z,10Z,12E,16Z,19Z)-OH(14)/20:3(5Z,8Z,11Z)); PC(22:6(4Z,7Z,10Z,12E,16Z,19Z)-OH(14)/20:3(8Z,11Z,14Z)); PC(22:6(4Z,7Z,10Z,12E,16Z,19Z)-OH(14)/20:4(5Z,8Z,11Z,14Z)); PC(22:6(4Z,7Z,10Z,12E,16Z,19Z)-OH(14)/20:4(8Z,11Z,14Z,17Z)); PC(22:6(4Z,7Z,10Z,12E,16Z,19Z)-OH(14)/20:5(5Z,8Z,11Z,14Z,17Z)); PC(22:6(4Z,7Z,10Z,12E,16Z,19Z)-OH(14)/22:0); PC(22:6(4Z,7Z,10Z,12E,16Z,19Z)-OH(14)/22:1(13Z)); PC(22:6(4Z,7Z,10Z,12E,16Z,19Z)-OH(14)/22:2(13Z,16Z)); PC(22:6(4Z,7Z,10Z,12E,16Z,19Z)-OH(14)/22:3(10Z,13Z,16Z)); PC(22:6(4Z,7Z,10Z,12E,16Z,19Z)-OH(14)/22:4(7Z,10Z,13Z,16Z)); PC(22:6(4Z,7Z,10Z,12E,16Z,19Z)-OH(14)/22:5(4Z,7Z,10Z,13Z,16Z)); PC(22:6(4Z,7Z,10Z,12E,16Z,19Z)-OH(14)/22:5(7Z,10Z,13Z,16Z,19Z)); PC(22:6(4Z,7Z,10Z,12E,16Z,19Z)-OH(14)/22:6(4Z,7Z,10Z,13Z,16Z,19Z)); PC(22:6(4Z,7Z,10Z,12E,16Z,19Z)-OH(14)/24:0); PC(22:6(4Z,7Z,10Z,12E,16Z,19Z)-OH(14)/24:1(15Z)); PC(22:6(4Z,7Z,10Z,12E,16Z,19Z)-OH(14)/2:0); PC(22:6(4Z,7Z,10Z,12E,16Z,19Z)-OH(14)/DiMe(11,3)); PC(22:6(4Z,7Z,10Z,12E,16Z,19Z)-OH(14)/DiMe(13,5)); PC(22:6(4Z,7Z,10Z,12E,16Z,19Z)-OH(14)/DiMe(9,3)); PC(22:6(4Z,7Z,10Z,12E,16Z,19Z)-OH(14)/DiMe(9,5)); PC(22:6(4Z,7Z,10Z,12E,16Z,19Z)-OH(14)/P-16:0); PC(22:6(4Z,7Z,10Z,12E,16Z,19Z)-OH(14)/P-18:0); PC(22:6(4Z,7Z,10Z,12E,16Z,19Z)-OH(14)/P-18:1(11Z)); PC(22:6(4Z,7Z,10Z,12E,16Z,19Z)-OH(14)/P-18:1(9Z)); PC(22:6(4Z,7Z,10Z,13E,15E,19Z)-OH(17)/14:0); PC(22:6(4Z,7Z,10Z,13E,15E,19Z)-OH(17)/14:1(9Z)); PC(22:6(4Z,7Z,10Z,13E,15E,19Z)-OH(17)/15:0); PC(22:6(4Z,7Z,10Z,13E,15E,19Z)-OH(17)/16:0); PC(22:6(4Z,7Z,10Z,13E,15E,19Z)-OH(17)/16:1(9Z)); PC(22:6(4Z,7Z,10Z,13E,15E,19Z)-OH(17)/17:0); PC(22:6(4Z,7Z,10Z,13E,15E,19Z)-OH(17)/18:0); PC(22:6(4Z,7Z,10Z,13E,15E,19Z)-OH(17)/18:1(11Z)); PC(22:6(4Z,7Z,10Z,13E,15E,19Z)-OH(17)/18:1(9Z)); PC(22:6(4Z,7Z,10Z,13E,15E,19Z)-OH(17)/18:2(9Z,12Z)); PC(22:6(4Z,7Z,10Z,13E,15E,19Z)-OH(17)/18:3(6Z,9Z,12Z)); PC(22:6(4Z,7Z,10Z,13E,15E,19Z)-OH(17)/18:3(9Z,12Z,15Z)); PC(22:6(4Z,7Z,10Z,13E,15E,19Z)-OH(17)/18:4(6Z,9Z,12Z,15Z)); PC(22:6(4Z,7Z,10Z,13E,15E,19Z)-OH(17)/20:0); PC(22:6(4Z,7Z,10Z,13E,15E,19Z)-OH(17)/20:1(11Z)); PC(22:6(4Z,7Z,10Z,13E,15E,19Z)-OH(17)/20:2(11Z,14Z)); PC(22:6(4Z,7Z,10Z,13E,15E,19Z)-OH(17)/20:3(5Z,8Z,11Z)); PC(22:6(4Z,7Z,10Z,13E,15E,19Z)-OH(17)/20:3(8Z,11Z,14Z)); PC(22:6(4Z,7Z,10Z,13E,15E,19Z)-OH(17)/20:4(5Z,8Z,11Z,14Z)); PC(22:6(4Z,7Z,10Z,13E,15E,19Z)-OH(17)/20:4(8Z,11Z,14Z,17Z)); PC(22:6(4Z,7Z,10Z,13E,15E,19Z)-OH(17)/20:5(5Z,8Z,11Z,14Z,17Z)); PC(22:6(4Z,7Z,10Z,13E,15E,19Z)-OH(17)/22:0); PC(22:6(4Z,7Z,10Z,13E,15E,19Z)-OH(17)/22:1(13Z)); PC(22:6(4Z,7Z,10Z,13E,15E,19Z)-OH(17)/22:2(13Z,16Z)); PC(22:6(4Z,7Z,10Z,13E,15E,19Z)-OH(17)/22:3(10Z,13Z,16Z)); PC(22:6(4Z,7Z,10Z,13E,15E,19Z)-OH(17)/22:4(7Z,10Z,13Z,16Z)); PC(22:6(4Z,7Z,10Z,13E,15E,19Z)-OH(17)/22:5(4Z,7Z,10Z,13Z,16Z)); PC(22:6(4Z,7Z,10Z,13E,15E,19Z)-OH(17)/22:5(7Z,10Z,13Z,16Z,19Z)); PC(22:6(4Z,7Z,10Z,13E,15E,19Z)-OH(17)/22:6(4Z,7Z,10Z,13Z,16Z,19Z)); PC(22:6(4Z,7Z,10Z,13E,15E,19Z)-OH(17)/24:0); PC(22:6(4Z,7Z,10Z,13E,15E,19Z)-OH(17)/24:1(15Z)); PC(22:6(4Z,7Z,10Z,13E,15E,19Z)-OH(17)/2:0); PC(22:6(4Z,7Z,10Z,13E,15E,19Z)-OH(17)/DiMe(11,3)); PC(22:6(4Z,7Z,10Z,13E,15E,19Z)-OH(17)/DiMe(11,5)); PC(22:6(4Z,7Z,10Z,13E,15E,19Z)-OH(17)/DiMe(13,5)); PC(22:6(4Z,7Z,10Z,13E,15E,19Z)-OH(17)/DiMe(9,3)); PC(22:6(4Z,7Z,10Z,13E,15E,19Z)-OH(17)/DiMe(9,5)); PC(22:6(4Z,7Z,10Z,13E,15E,19Z)-OH(17)/P-16:0); PC(22:6(4Z,7Z,10Z,13E,15E,19Z)-OH(17)/P-18:0); PC(22:6(4Z,7Z,10Z,13E,15E,19Z)-OH(17)/P-18:1(11Z)); PC(22:6(4Z,7Z,10Z,13E,15E,19Z)-OH(17)/P-18:1(9Z)); PC(22:6(4Z,7Z,10Z,13Z,16Z,19Z)/18:1(12Z)-2OH(9,10)); PC(22:6(4Z,7Z,10Z,13Z,16Z,19Z)/18:1(12Z)-O(9S,10R)); PC(22:6(4Z,7Z,10Z,13Z,16Z,19Z)/18:1(9Z)-O(12,13)); PC(22:6(4Z,7Z,10Z,13Z,16Z,19Z)/18:2(10E,12Z)+=O(9)); PC(22:6(4Z,7Z,10Z,13Z,16Z,19Z)/18:2(9Z,11E)+=O(13)); PC(22:6(4Z,7Z,10Z,13Z,16Z,19Z)/18:3(10,12,15)-OH(9)); PC(22:6(4Z,7Z,10Z,13Z,16Z,19Z)/18:3(9,11,15)-OH(13)); PC(22:6(4Z,7Z,10Z,13Z,16Z,19Z)/20:3(5Z,11Z,14Z)-O(8,9)); PC(22:6(4Z,7Z,10Z,13Z,16Z,19Z)/20:3(5Z,8Z,11Z)-O(14R,15S)); PC(22:6(4Z,7Z,10Z,13Z,16Z,19Z)/20:3(5Z,8Z,14Z)-O(11S,12R)); PC(22:6(4Z,7Z,10Z,13Z,16Z,19Z)/20:3(6,8,11)-OH(5)); PC(22:6(4Z,7Z,10Z,13Z,16Z,19Z)/20:3(8Z,11Z,14Z)-2OH(5,6)); PC(22:6(4Z,7Z,10Z,13Z,16Z,19Z)/20:3(8Z,11Z,14Z)-O(5,6)); PC(22:6(4Z,7Z,10Z,13Z,16Z,19Z)/20:4(5E,8Z,12Z,14Z)-OH(11R)); PC(22:6(4Z,7Z,10Z,13Z,16Z,19Z)/20:4(5Z,7E,11Z,14Z)-OH(9)); PC(22:6(4Z,7Z,10Z,13Z,16Z,19Z)/20:4(5Z,8Z,10E,14Z)-OH(12S)); PC(22:6(4Z,7Z,10Z,13Z,16Z,19Z)/20:4(5Z,8Z,11Z,13E)+=O(15)); PC(22:6(4Z,7Z,10Z,13Z,16Z,19Z)/20:4(5Z,8Z,11Z,13E)-OH(15S)); PC(22:6(4Z,7Z,10Z,13Z,16Z,19Z)/20:4(5Z,8Z,11Z,14Z)-OH(16R)); PC(22:6(4Z,7Z,10Z,13Z,16Z,19Z)/20:4(5Z,8Z,11Z,14Z)-OH(17)); PC(22:6(4Z,7Z,10Z,13Z,16Z,19Z)/20:4(5Z,8Z,11Z,14Z)-OH(18R)); PC(22:6(4Z,7Z,10Z,13Z,16Z,19Z)/20:4(5Z,8Z,11Z,14Z)-OH(19S)); PC(22:6(4Z,7Z,10Z,13Z,16Z,19Z)/20:4(5Z,8Z,11Z,14Z)-OH(20)); PC(22:6(4Z,7Z,10Z,13Z,16Z,19Z)/20:4(6E,8Z,11Z,13E)-2OH(5S,15S)); PC(22:6(4Z,7Z,10Z,13Z,16Z,19Z)/20:4(6E,8Z,11Z,14Z)+=O(5)); PC(22:6(4Z,7Z,10Z,13Z,16Z,19Z)/20:4(6E,8Z,11Z,14Z)-OH(5S)); PC(22:6(4Z,7Z,10Z,13Z,16Z,19Z)/20:4(6Z,8E,10E,14Z)-2OH(5S,12R)); PC(22:6(4Z,7Z,10Z,13Z,16Z,19Z)/20:4(7E,9E,11Z,13E)-3OH(5S,6R,15S)); PC(22:6(4Z,7Z,10Z,13Z,16Z,19Z)/20:4(8Z,11Z,14Z,17Z)-2OH(5S,6R)); PC(22:6(4Z,7Z,10Z,13Z,16Z,19Z)/20:5(5Z,8Z,10E,14Z,17Z)-OH(12)); PC(22:6(4Z,7Z,10Z,13Z,16Z,19Z)/20:5(5Z,8Z,11Z,14Z,16E)-OH(18)); PC(22:6(4Z,7Z,10Z,13Z,16Z,19Z)/20:5(5Z,8Z,11Z,14Z,16E)-OH(18R)); PC(22:6(4Z,7Z,10Z,13Z,16Z,19Z)/20:5(6E,8Z,11Z,14Z,17Z)-OH(5)); PC(22:6(4Z,7Z,10Z,13Z,16Z,19Z)/20:5(7Z,9Z,11E,13E,17Z)-3OH(5,6,15)); PC(22:6(4Z,7Z,10Z,13Z,16Z,19Z)/22:5(4Z,7Z,10Z,13Z,19Z)-O(16,17)); PC(22:6(4Z,7Z,10Z,13Z,16Z,19Z)/22:6(4Z,7Z,10Z,12E,16Z,19Z)-OH(14)); PC(22:6(4Z,7Z,10Z,13Z,16Z,19Z)/22:6(4Z,7Z,10Z,13E,15E,19Z)-OH(17)); PC(22:6(4Z,7Z,10Z,13Z,16Z,19Z)/22:6(4Z,7Z,11E,13Z,15E,19Z)-2OH(10S,17)); PC(22:6(4Z,7Z,10Z,13Z,16Z,19Z)/22:6(4Z,8Z,10Z,13Z,16Z,19Z)-OH(7))